Chlorocyclohexane and chlorobenzene degradation in Pseudoglutamicibacter albus
Subsystem of 98671.20 (emmamglass/ProbioticsAndWomensHealth), a genome-scale metabolic model of Pseudoglutamicibacter albus. It holds 6 reactions and 2 genes.
The model file names no subsystems; reactions are grouped by the subsystem or pathway that their identifiers have in BiGG, VMH, KEGG or MetaCyc, so a group may be only a fragment of its pathway.
Gene identifiers with a prefix, such as krh:KRH_22020, appear to be sequence matches in KEGG and can belong to other species.

1. rxn03706 (rxn03706_c), EC 1.13.11.2
   4-Chlorocatechol + O2 => 5-Chloro-2-hydroxymuconic semialdehyde + H+  (cytosol)
   Genes: krh:KRH_22020

2. 4-carboxymethylenebut-2-en-4-olide lactonohydrolase (rxn38509_c), EC 3.1.1.45
   trans-4-Carboxymethylenebut-2-en-4-olide + H2O <=> Maleylacetate + H+  (cytosol)
   Genes: brg:A4249_13150

3. 4-Carboxymethylenebut-2-en-4-olide lactonohydrolase (rxn38059_c), EC 3.1.1.45
   4-Carboxymethylenebut-2-en-4-olide + H2O <=> H+ + Maleylacetate  (cytosol)
   Genes: brg:A4249_13150

4. 4-carboxymethylenebut-2-en-4-olide lactonohydrolase (rxn04650_c), EC 3.1.1.45
   2,5-Dichloro-carboxymethylenebut-2-en-4-olide + H2O => 2,5-Dichloro-4-oxohex-2-enedioate + H+  (cytosol)
   Genes: brg:A4249_13150

5. 2,3,5-trichlorodienelactone lactonohydrolase (rxn15998_c), EC 3.1.1.45
   2,3,5-Trichlorodienelactone + H2O => 2,3,5-Trichloromaleylacetate + H+  (cytosol)
   Genes: brg:A4249_13150

6. Protoanemonin lactonohydrolase (rxn03800_c), EC 3.1.1.45
   Protoanemonin + H2O <=> cis-Acetylacrylate + H+  (cytosol)
   Genes: brg:A4249_13150